One subsystem of Lactobacillus taiwanensis strain 601a (Tjmoutinho/Lactobacillus), a genome-scale metabolic model of Lactobacillus taiwanensis: 14 reactions and 12 genes.
The model file names no subsystems; reactions are grouped by the subsystem or pathway that their identifiers have in BiGG, VMH, KEGG or MetaCyc, so a group may be only a fragment of its pathway.

1. CDP-3,6-dideoxy-D-glucose 2-epimerase, EC 5.1.3.10
   CDPparatose ⇌ CDPtyvelose  (cytosol)
   Genes: 508451_._10_._peg_._27

2. N-Acetyl-D-glucosamine-6-phosphate amidohydrolase, EC 3.5.1.25
   H2O + N-Acetyl-D-glucosamine 6-phosphate ⇌ Acetate + D-Glucosamine phosphate  (cytosol)
   Genes: 508451_._10_._peg_._752

3. D-glucosamine-6-phosphate aminohydrolase (ketol isomerizing), EC 3.5.99.6
   H2O + D-Glucosamine phosphate → NH3 + D-fructose-6-phosphate  (cytosol)
   Genes: 508451_._10_._peg_._1864

4. D-Glucosamine 1-phosphate 1,6-phosphomutase, EC 5.4.2.10
   D-Glucosamine1-phosphate ⇌ D-Glucosamine phosphate  (cytosol)
   Genes: 508451_._10_._peg_._1283

5. N-Acetyl-D-glucosamine 6-phosphate 2-epimerase, EC 5.1.3.9
   N-Acetyl-D-glucosamine 6-phosphate ⇌ N-Acetylmannosamine 6-phosphate  (cytosol)
   Genes: 508451_._10_._peg_._2070

6. ATP:N-acyl-D-mannosamine 6-phosphotransferase, EC 2.7.1.60
   ATP + N-Acetyl-D-mannosamine ⇌ ADP + H+ + N-Acetylmannosamine 6-phosphate  (cytosol)
   Genes: 508451_._10_._peg_._841

7. UDP-N-acetylmuramate:NADP+ oxidoreductase, EC 1.1.1.158, 1.3.1.98
   NADP + UDP-MurNAc ⇌ NADPH + H+ + UDP-N-acetylglucosamine enolpyruvate  (cytosol)
   Genes: 508451_._10_._peg_._1290

8. Phosphoenolpyruvate:UDP-N-acetyl-D-glucosamine 1-carboxyvinyl-transferase, EC 2.5.1.7
   UDP-N-acetylglucosamine + Phosphoenolpyruvate ⇌ Phosphate + UDP-N-acetylglucosamine enolpyruvate  (cytosol)
   Genes: 508451_._10_._peg_._870

9. Acetyl-CoA:D-glucosamine-1-phosphate N-acetyltransferase, EC 2.3.1.157
   Acetyl-CoA + D-Glucosamine1-phosphate → CoA + H+ + N-Acetyl-D-glucosamine1-phosphate  (cytosol)
   Genes: 508451_._10_._peg_._854 and 508451_._10_._peg_._854

10. UTP:N-acetyl-alpha-D-glucosamine-1-phosphate uridylyltransferase, EC 2.7.7.23
   UTP + N-Acetyl-D-glucosamine1-phosphate ⇌ PPi + UDP-N-acetylglucosamine  (cytosol)
   Genes: 508451_._10_._peg_._854 and 508451_._10_._peg_._854

11. UDP-N-acetyl-D-glucosamine 2-epimerase, EC 3.2.1.183, 5.1.3.14
   H2O + UDP-N-acetylglucosamine → UDP + N-Acetyl-D-mannosamine  (cytosol)
   Genes: 508451_._10_._peg_._27

12. UDP-N-acetyl-D-glucosamine 4-epimerase, EC 5.1.3.2, 5.1.3.7
   UDP-N-acetylglucosamine ⇌ UDP-N-acetyl-D-galactosamine  (cytosol)
   Genes: 508451_._10_._peg_._1326 or 508451_._10_._peg_._270

13. UDP-N-acetyl-D-glucosamine 2-epimerase, EC 5.1.3.14
   UDP-N-acetylglucosamine ⇌ UDP-N-acetyl-D-mannosamine  (cytosol)
   Genes: 508451_._10_._peg_._27

14. ATP:D-galacturonate 1-phosphotransferase, EC 2.7.1.44
   ATP + D-Galacturonate ⇌ ADP + H+ + D-Galacturonate 1-phosphate  (cytosol)
   Genes: 508451_._10_._peg_._82

Subsystem: Amino sugar and nucleotide sugar metabolism